Pathway: 2-Oxocarboxylic acid metabolism - Numida meleagris (helmeted guineafowl)
KEGG pathway nmel01210
Organism: Numida meleagris (helmeted guineafowl) (Eukaryotes > Animals > Birds > Galliformes)
The steps and any description are KEGG's general ones. This genome's genes are matched to them by orthology.
Class: Pathway map

[Citrate cycle, first carbon oxidation, oxaloacetate => 2-oxoglutarate (module M00010, partly present)]
(1) Oxaloacetate + Acetyl-CoA => Citrate. Reaction R00351. No gene is listed for this step.
(2) Citrate => Isocitrate. Citrate <=> cis-Aconitate + H2O (R01325, EC 4.2.1.3). Catalysed by aconitate hydratase: ACO1 (110389848), ACO2 (110392150). Then: Isocitrate <=> cis-Aconitate + H2O (R01900, EC 4.2.1.3). Catalysed by aconitate hydratase: ACO1, ACO2. Alternatively: Citrate <=> Isocitrate (R01324, EC 4.2.1.3). Catalysed by aconitate hydratase: ACO1, ACO2.
(3) Isocitrate => 2-Oxoglutarate. Isocitrate + NADP+ <=> Oxalosuccinate + NADPH + H+ (R01899, EC 1.1.1.42). Catalysed by isocitrate dehydrogenase: IDH1 (110399624), IDH2 (110403912). Then: Oxalosuccinate <=> 2-Oxoglutarate + CO2 (R00268, EC 1.1.1.42). Catalysed by isocitrate dehydrogenase: IDH1, IDH2. Alternatively: Isocitrate + NADP+ <=> 2-Oxoglutarate + CO2 + NADPH + H+ (R00267, EC 1.1.1.42). Catalysed by isocitrate dehydrogenase: IDH1, IDH2. Alternatively: Isocitrate + NAD+ <=> 2-Oxoglutarate + CO2 + NADH + H+ (R00709, EC 1.1.1.41). Catalysed by isocitrate dehydrogenase (NAD+): IDH3B (110390967), IDH3A (110403499).

[Further reactions]
* 3-Methyl-2-oxobutanoic acid <=> L-Valine. L-Valine + 2-Oxoglutarate <=> 3-Methyl-2-oxobutanoic acid + L-Glutamate (R01214, EC 2.6.1.42). Catalysed by branched-chain amino acid aminotransferase: 110391357, BCAT1 (110396066).
* (S)-3-Methyl-2-oxopentanoic acid <=> L-Isoleucine. L-Isoleucine + 2-Oxoglutarate <=> (S)-3-Methyl-2-oxopentanoic acid + L-Glutamate (R02199, EC 2.6.1.42). Catalysed by branched-chain amino acid aminotransferase: 110391357, BCAT1.
* N-Acetylornithine => L-Ornithine. N-Acetylornithine + H2O <=> Acetate + L-Ornithine (R00669, EC 3.5.1.14). Catalysed by aminoacylase: ACY1 (110405016).
* 2-Oxoglutarate <=> L-Glutamate. L-Alanine + 2-Oxoglutarate <=> Pyruvate + L-Glutamate (R00258, EC 2.6.1.2). Catalysed by alanine transaminase: GPT2 (110404243).
* Links 2-Oxoglutarate + L-Phenylalanine and L-Glutamate + Phenylpyruvate. L-Phenylalanine + 2-Oxoglutarate <=> Phenylpyruvate + L-Glutamate (R00694, EC 2.6.1.1). Catalysed by aspartate aminotransferase, cytoplasmic: GOT1 (110400149); aspartate aminotransferase, mitochondrial: GOT2 (110404444).
* Links 2-Oxoglutarate + L-Tyrosine and L-Glutamate + 3-(4-Hydroxyphenyl)pyruvate. L-Tyrosine + 2-Oxoglutarate <=> 3-(4-Hydroxyphenyl)pyruvate + L-Glutamate (R00734, EC 2.6.1.1). Catalysed by aspartate aminotransferase, cytoplasmic: GOT1; aspartate aminotransferase, mitochondrial: GOT2.
* 2-Oxoglutarate => Succinyl-CoA. 2-Oxoglutarate + CoA + NAD+ <=> Succinyl-CoA + CO2 + NADH + H+ (R08549, EC 1.2.1.105). Catalysed by 2-oxoglutarate dehydrogenase E1 component: OGDH (110387107), OGDHL (110400201); dihydrolipoyl dehydrogenase: DLD (110392389); 2-oxoglutarate dehydrogenase E2 component (dihydrolipoamide succinyltransferase): DLST (110401230).
* 2-Oxoadipate => Glutaryl-CoA. 2-Oxoadipate + CoA + NAD+ <=> Glutaryl-CoA + CO2 + NADH + H+ (R01933, EC 1.2.1.-). Catalysed by dihydrolipoyl dehydrogenase: DLD; 2-oxoglutarate dehydrogenase E2 component (dihydrolipoamide succinyltransferase): DLST; 2-oxoadipate dehydrogenase E1 component: DHTKD1 (110392260).
* 2-Oxoadipate <=> L-2-Aminoadipate. L-2-Aminoadipate + 2-Oxoglutarate <=> 2-Oxoadipate + L-Glutamate (R01939, EC 2.6.1.39). Catalysed by kynurenine/2-aminoadipate aminotransferase: AADAT (110398293).
* Pyruvate => Acetyl-CoA. Pyruvate + CoA + NAD+ <=> Acetyl-CoA + CO2 + NADH + H+ (R00209, EC 1.2.1.104). Catalysed by pyruvate dehydrogenase E1 component subunit alpha: PDHA1 (110404675); pyruvate dehydrogenase E1 component subunit beta: PDHB (110404667); dihydrolipoyl dehydrogenase: DLD; pyruvate dehydrogenase E2 component (dihydrolipoyllysine-residue acetyltransferase): DLAT (110387572).
* 3-Methyl-2-oxobutanoic acid => 2-Methylpropanoyl-CoA. 3-Methyl-2-oxobutanoic acid + CoA + NAD+ <=> 2-Methylpropanoyl-CoA + CO2 + NADH + H+ (R01210, EC 1.2.1.25). Catalysed by 2-oxoisovalerate dehydrogenase E1 component subunit beta: BCKDHB (110395994); dihydrolipoyl dehydrogenase: DLD; 2-oxoisovalerate dehydrogenase E2 component (dihydrolipoyl transacylase): DBT (110402426).
* 2-Oxobutanoate <=> (S)-2-Aminobutanoate. (S)-2-Aminobutanoate + 2-Oxoglutarate <=> 2-Oxobutanoate + L-Glutamate (R10991, EC 2.6.1.42). Catalysed by branched-chain amino acid aminotransferase: 110391357, BCAT1.
* 2-Oxobutanoate <=> (S)-2-Aminobutanoate. L-Alanine + 2-Oxobutanoate <=> Pyruvate + (S)-2-Aminobutanoate (R10992, EC 2.6.1.44). Catalysed by alanine-glyoxylate transaminase / (R)-3-amino-2-methylpropionate-pyruvate transaminase: AGXT2 (110389481).
* (S)-3-Methyl-2-oxopentanoic acid => (S)-2-Methylbutanoyl-CoA. (S)-3-Methyl-2-oxopentanoic acid + CoA + NAD+ <=> (S)-2-Methylbutanoyl-CoA + CO2 + NADH + H+ (R03171, EC 1.2.1.25). Catalysed by 2-oxoisovalerate dehydrogenase E1 component subunit beta: BCKDHB; dihydrolipoyl dehydrogenase: DLD; 2-oxoisovalerate dehydrogenase E2 component (dihydrolipoyl transacylase): DBT.
* Oxaloacetate <=> L-Aspartate. L-Aspartate + 2-Oxoglutarate <=> Oxaloacetate + L-Glutamate (R00355, EC 2.6.1.1). Catalysed by aspartate aminotransferase, cytoplasmic: GOT1; aspartate aminotransferase, mitochondrial: GOT2.
* 4-Methyl-2-oxopentanoate <=> L-Leucine. L-Leucine + 2-Oxoglutarate <=> 4-Methyl-2-oxopentanoate + L-Glutamate (R01090, EC 2.6.1.42). Catalysed by branched-chain amino acid aminotransferase: 110391357, BCAT1.
* 4-Methyl-2-oxopentanoate => 3-Methylbutanoyl-CoA. 4-Methyl-2-oxopentanoate + CoA + NAD+ <=> 3-Methylbutanoyl-CoA + CO2 + NADH + H+ (R01651, EC 1.2.1.25). Catalysed by 2-oxoisovalerate dehydrogenase E1 component subunit beta: BCKDHB; dihydrolipoyl dehydrogenase: DLD; 2-oxoisovalerate dehydrogenase E2 component (dihydrolipoyl transacylase): DBT.
* L-Alanine <=> Pyruvate. L-Alanine + Glyoxylate <=> Pyruvate + Glycine (R00369, EC 2.6.1.44). Catalysed by alanine-glyoxylate transaminase / (R)-3-amino-2-methylpropionate-pyruvate transaminase: AGXT2; alanine-glyoxylate transaminase / serine-glyoxylate transaminase / serine-pyruvate transaminase: AGXT (110398945).
* Links 2-Oxo-5-methylthiopentanoic acid and Homomethionine. 2-Oxo-5-methylthiopentanoic acid + L-Amino acid <=> Homomethionine + 2-Oxo acid (R08622, EC 2.6.1.-). Catalysed by branched-chain amino acid aminotransferase: 110391357, BCAT1.
* Links 2-Oxo-6-methylthiohexanoic acid and Dihomomethionine. 2-Oxo-6-methylthiohexanoic acid + L-Amino acid <=> Dihomomethionine + 2-Oxo acid (R08626, EC 2.6.1.-). Catalysed by branched-chain amino acid aminotransferase: 110391357, BCAT1.

[Modules complete in this genome]
* Lysine degradation, lysine => saccharopine => acetoacetyl-CoA (M00032)
* Citrate cycle, second carbon oxidation, 2-oxoglutarate => oxaloacetate (M00011)
* Pyruvate oxidation, pyruvate => acetyl-CoA (M00307)
